One subsystem of AGORA2 Staphylococcus epidermidis NIHLM095, a genome-scale metabolic model of Staphylococcus epidermidis NIHLM095, version 2.01: 3 reactions and 3 genes.

reaction | equation | compartment | EC | gene rule | PMID
Sphingomyelin Phosphodiesterase | H2O + sphingomyelin betaine => choline phosphate(1-) + N-acylsphingosine + H+ | cytosol | 3.1.4.12 | HMPREF9995_RS01805 or HMPREF9995_RS08910 | -
S-Adenosyl-L-Methionine:Phosphodimethylethanolamine N-Methyltransferase | Phosphodimethylethanolamine + S-Adenosyl-L-methionine <=> S-Adenosyl-L-homocysteine + choline phosphate(1-) | cytosol | 2.1.1.103 | cobA [WP_002438313.1] | -
S-Adenosyl-L-Methionine:Methylethanolamine Phosphate N-Methyltransferase | N-methylethanolaminium phosphate(1-) + S-Adenosyl-L-methionine <=> Phosphodimethylethanolamine + S-Adenosyl-L-homocysteine + 2 H+ | cytosol | 2.1.1.103 | cobA [WP_002438313.1] | -

Subsystem: Sphingolipid metabolism